312175.13 (emmamglass/PATHGENN): Phenylpropanoid biosynthesis
Organism: Leptospira interrogans serovar Bataviae
4 reactions and 5 genes.
The model file names no subsystems; reactions are grouped by the subsystem or pathway that their identifiers have in BiGG, VMH, KEGG or MetaCyc, so a group may be only a fragment of its pathway.
The model names genes by KEGG entries, such as lxy:O159_27230. These are probably homologs, not this organism's own genes.

- beta-D-Glucosyl-2-coumarinate + H2O ⇌ beta-D-Glucose + 2-Coumarinate in the cytosol. Beta-D-Glucosyl-2-Coumarinate Glucohydrolase (EC 3.2.1.21), encoded by lxy:O159_27230.
- 5-Hydroxyferuloyl-CoA + S-Adenosyl-L-methionine ⇌ Sinapoyl-CoA + S-Adenosyl-homocysteine + H+ in the cytosol. S-Adenosyl-L-Methionine:Caffeoyl-Coa 3-O-Methyltransferase (EC 2.1.1.104), encoded by npu:Npun_R3683 or hyj:FHG12_12845.
- 4-Coumarate + H+ → 4-Vinylphenol + CO2 in the cytosol. phenylacrylic acid decarboxylase (EC 4.1.1.-), encoded by lil:LA_2335 or din:Selin_2041.
- Caffeate + H+ → 3,4-Dihydroxystyrene + CO2 in the cytosol. rxn02415 (EC 4.1.1.-), encoded by lil:LA_2335 or din:Selin_2041.